AGORA2 Romboutsia nov ERR1022465: Glycolysis/gluconeogenesis
Organism: Romboutsia nov ERR1022465
28 reactions and 26 genes.

1. 6-phospho-beta-glucosidase, EC 3.2.1.86
   H2O + Salicin 6-phosphate -> 2-(Hydroxymethyl)phenol + D-Glucose 6-phosphate  (cytosol)
   Genes: ERR1022465.contigs.RAST.CDS.2200

2. alpha-D-Glucose 6-phosphate ketol-isomerase, EC 5.3.1.9
   D-Glucose 6-phosphate <-> beta-D-glucose 6-phosphate  (cytosol)
   Genes: ERR1022465.contigs.RAST.CDS.1077

3. beta-D-Glucose 6-phosphate ketol-isomerase, EC 5.3.1.9
   beta-D-glucose 6-phosphate <-> D-Fructose 6-phosphate  (cytosol)
   Genes: ERR1022465.contigs.RAST.CDS.1077

4. Phosphofructokinase, EC 2.7.1.11
   ATP + D-Fructose 6-phosphate -> ADP + D-Fructose 1,6-bisphosphate + H+  (cytosol)
   Genes: ERR1022465.contigs.RAST.CDS.1050

5. Fructose-Bisphosphate Aldolase, EC 4.1.2.13
   D-Fructose 1,6-bisphosphate <-> Dihydroxyacetone phosphate + Glyceraldehyde 3-phosphate  (cytosol)
   Genes: ERR1022465.contigs.RAST.CDS.1938

6. Triose-Phosphate Isomerase, EC 5.3.1.1
   Dihydroxyacetone phosphate <-> Glyceraldehyde 3-phosphate  (cytosol)
   Genes: ERR1022465.contigs.RAST.CDS.1125

7. Glyceraldehyde-3-Phosphate Dehydrogenase, EC 1.2.1.12, 1.2.1.59
   Glyceraldehyde 3-phosphate + NAD+ + phosphate <-> 3-Phospho-D-glyceroyl phosphate + H+ + NADH  (cytosol)
   Genes: ERR1022465.contigs.RAST.CDS.2484 or ERR1022465.contigs.RAST.CDS.1123

8. Phosphoglycerate Kinase, EC 2.7.2.3
   3-Phospho-D-glycerate + ATP <-> 3-Phospho-D-glyceroyl phosphate + ADP  (cytosol)
   Genes: ERR1022465.contigs.RAST.CDS.1124

9. Fructose-Bisphosphatase, EC 3.1.3.11
   D-Fructose 1,6-bisphosphate + H2O -> D-Fructose 6-phosphate + phosphate  (cytosol)
   Genes: ERR1022465.contigs.RAST.CDS.461 or ERR1022465.contigs.RAST.CDS.2570

10. Glucose-6-Phosphate Isomerase, EC 5.3.1.9
   D-Glucose 6-phosphate <-> D-Fructose 6-phosphate  (cytosol)
   Genes: ERR1022465.contigs.RAST.CDS.1077

11. Phosphoglucomutase, EC 5.4.2.2, 5.4.2.5, 5.4.2.8
   D-Glucose 1-phosphate <-> D-Glucose 6-phosphate  (cytosol)

12. Salicin 6 phosphate glucohydrolase, EC 3.2.1.86
   H2O + Salicin 6-phosphate -> 2-(Hydroxymethyl)phenol + beta-D-glucose 6-phosphate  (cytosol)
   Genes: ERR1022465.contigs.RAST.CDS.2200

13. Arbutin 6-phosphate glucohydrolase, EC 3.2.1.86
   Arbutin 6-phosphate + H2O -> D-Glucose 6-phosphate + Hydroquinone  (cytosol)
   Genes: ERR1022465.contigs.RAST.CDS.2200

14. Arbutin 6-phosphate glucohydrolase, EC 3.2.1.86
   Arbutin 6-phosphate + H2O -> beta-D-glucose 6-phosphate + Hydroquinone  (cytosol)
   Genes: ERR1022465.contigs.RAST.CDS.2200

15. alcohol dehydrogenase (ethanol), EC 1.1.1.1, 1.1.1.71
   Ethanol + NAD+ <-> Acetaldehyde + H+ + NADH  (cytosol)
   Genes: ERR1022465.contigs.RAST.CDS.3107 or ERR1022465.contigs.RAST.CDS.1951 or ERR1022465.contigs.RAST.CDS.2184

16. Aldehyde Dehydrogenase (Acetaldehyde, NAD), EC 1.2.1.3, 1.2.1.5
   Acetaldehyde + H2O + NAD+ -> Acetate + 2 H+ + NADH  (cytosol)
   Genes: ERR1022465.contigs.RAST.CDS.1229

17. 6-phospho-beta-glucosidase, EC 3.2.1.86
   6-Phospho-beta-D-glucosyl-(1,4)-D-glucose + H2O -> D-Glucose 6-phosphate + D-glucose  (cytosol)
   Genes: ERR1022465.contigs.RAST.CDS.2200

18. aldose 1-epimerase (glucose), reversible, EC 5.1.3.3
   beta D-glucose <-> D-glucose  (cytosol)
   Genes: ERR1022465.contigs.RAST.CDS.2945

19. Enolase, EC 4.2.1.11
   D-Glycerate 2-phosphate <-> H2O + Phosphoenolpyruvate  (cytosol)
   Genes: ERR1022465.contigs.RAST.CDS.1127

20. Pyruvate Kinase, EC 2.7.1.40
   ADP + H+ + Phosphoenolpyruvate -> ATP + Pyruvate  (cytosol)
   Genes: ERR1022465.contigs.RAST.CDS.1051

21. L-Lactate Dehydrogenase, EC 1.1.1.27
   L-lactate + NAD+ <-> H+ + NADH + Pyruvate  (cytosol)
   Genes: ERR1022465.contigs.RAST.CDS.2834

22. Pyruvate,phosphate dikinase., EC 2.7.9.1
   ATP + phosphate + Pyruvate -> AMP + H+ + Phosphoenolpyruvate + Diphosphate  (cytosol)
   Genes: ERR1022465.contigs.RAST.CDS.1634

23. fructose-1-phosphate kinase, EC 2.7.1.56
   ATP + D-Fructose 1-phosphate -> ADP + D-Fructose 1,6-bisphosphate + H+  (cytosol)
   Genes: ERR1022465.contigs.RAST.CDS.2516 and ERR1022465.contigs.RAST.CDS.2420

24. glucose-1-phosphate adenylyltransferase, EC 2.7.7.27
   ATP + D-Glucose 1-phosphate + H+ -> ADP alpha-D-glucoside(2-) + Diphosphate  (cytosol)
   Genes: ERR1022465.contigs.RAST.CDS.603 and ERR1022465.contigs.RAST.CDS.602

25. pyruvate dehydrogenase (dihydrolipoamide dehydrogenase), EC 1.8.1.4
   dihydrolipoamide + NAD+ -> H+ + lipoamide + NADH  (cytosol)
   Genes: ERR1022465.contigs.RAST.CDS.1882

26. Phosphofructokinase, EC 2.7.1.11
   ATP + D-Tagatose 6-phosphate -> ADP + H+ + D-Tagatose 1,6-biphosphate  (cytosol)
   Genes: (ERR1022465.contigs.RAST.CDS.2420 and ERR1022465.contigs.RAST.CDS.2516) or ERR1022465.contigs.RAST.CDS.1050

27. Phosphoglycerate Mutase, EC 5.4.2.1, 5.4.2.11, 5.4.2.12
   D-Glycerate 2-phosphate <-> 3-Phospho-D-glycerate  (cytosol)
   Genes: ERR1022465.contigs.RAST.CDS.2975 or ERR1022465.contigs.RAST.CDS.1126

28. D-Glyceraldehyde:NAD+ Oxidoreductase Ec:1.2.1.3
   D-Glyceraldehyde + H2O + NAD+ <-> D-glycerate + 2 H+ + NADH  (cytosol)
   Genes: ERR1022465.contigs.RAST.CDS.1229

Genes: ERR1022465.contigs.RAST.CDS.2200, ERR1022465.contigs.RAST.CDS.3107, ERR1022465.contigs.RAST.CDS.1951, ERR1022465.contigs.RAST.CDS.2184, ERR1022465.contigs.RAST.CDS.1229, ERR1022465.contigs.RAST.CDS.1127, ERR1022465.contigs.RAST.CDS.1938, ERR1022465.contigs.RAST.CDS.461, ERR1022465.contigs.RAST.CDS.2570, ERR1022465.contigs.RAST.CDS.2516, ERR1022465.contigs.RAST.CDS.2420, ERR1022465.contigs.RAST.CDS.1077, ERR1022465.contigs.RAST.CDS.2945, ERR1022465.contigs.RAST.CDS.2484, ERR1022465.contigs.RAST.CDS.1123, ERR1022465.contigs.RAST.CDS.603, ERR1022465.contigs.RAST.CDS.602, ERR1022465.contigs.RAST.CDS.2834, ERR1022465.contigs.RAST.CDS.1882, ERR1022465.contigs.RAST.CDS.1050, ERR1022465.contigs.RAST.CDS.1124, ERR1022465.contigs.RAST.CDS.2975, ERR1022465.contigs.RAST.CDS.1126, ERR1022465.contigs.RAST.CDS.1634, ERR1022465.contigs.RAST.CDS.1051, ERR1022465.contigs.RAST.CDS.1125